Path2Models BMID000000141604: Stilbenoid, diarylheptanoid and gingerol biosynthesis
Organism: Salinispora tropica (strain ATCC BAA-916 / DSM 44818 / CNB-440)
2 reactions and 4 genes.
The model assigns no subsystems; reactions are grouped by the KEGG pathway of their KEGG reaction, so a group may be only a fragment of its pathway. Arrows are two-way because the pipeline did not curate directions.

reaction | equation | compartment | EC | gene rule | PMID
S-Adenosyl-L-methionine:caffeoyl-CoA 3-O-methyltransferase | H(+) + S-adenosyl-L-homocysteine + feruloyl-CoA <=> S-adenosyl-L-methionine + caffeoyl-CoA | intracellular | 2.1.1.104 | STROP_RS04305 or MetaCyc_GI49_864_MONOMER | -
R04257 | piceatannol <=> trans-resveratrol | intracellular | 1.14.-.- | STROP_RS11520 or STROP_RS11905 | -